A KEGG organism pathway
Organism: Exiguobacterium sp. MH3 (Prokaryotes > Bacteria > Bacilli > Exiguobacterium)
Projected from a reference pathway through KEGG orthologs, so not all of it need apply to this organism.

[Reaction sequence 1]
1. UDP-N-acetyl-alpha-D-glucosamine <=> UDP-N-acetyl-D-mannosamine (R00420, EC 5.1.3.14). Catalysed by UDP-N-acetylglucosamine 2-epimerase (non-hydrolysing): U719_04250, U719_14650.
2. UDP-N-acetyl-D-mannosamine => UDP-N-acetyl-D-mannosaminouronate. UDP-N-acetyl-D-mannosamine + 2 NAD+ + H2O <=> UDP-N-acetyl-D-mannosaminouronate + 2 NADH + 2 H+ (R03317, EC 1.1.1.336). Catalysed by UDP-N-acetyl-D-mannosaminuronic acid dehydrogenase: U719_04235.

[Reaction sequence 2 (genes listed for only part of it)]
1. UDP-N-acetyl-alpha-D-glucosamine => UDP-2-acetamido-2,6-dideoxy-beta-L-arabino-hexos-4-ulose. UDP-N-acetyl-alpha-D-glucosamine <=> UDP-2-acetamido-2,6-dideoxy-beta-L-arabino-hexos-4-ulose + H2O (R09697, EC 4.2.1.115). Catalysed by UDP-N-acetylglucosamine 4,6-dehydratase: U719_13445.
2. UDP-2-acetamido-2,6-dideoxy-beta-L-arabino-hexos-4-ulose => UDP-4-amino-4,6-dideoxy-N-acetyl-beta-L-altrosamine. Reaction R09825. No gene is listed for this step.
3. UDP-4-amino-4,6-dideoxy-N-acetyl-beta-L-altrosamine => UDP-2,4-bis(acetamido)-2,4,6-trideoxy-beta-L-altropyranose. Reaction R09842. No gene is listed for this step.
4. UDP-2,4-bis(acetamido)-2,4,6-trideoxy-beta-L-altropyranose => 2,4-Bis(acetamido)-2,4,6-trideoxy-beta-L-altropyranose. UDP-2,4-bis(acetamido)-2,4,6-trideoxy-beta-L-altropyranose + H2O <=> 2,4-Bis(acetamido)-2,4,6-trideoxy-beta-L-altropyranose + UDP (R09834, EC 3.6.1.57). Catalysed by UDP-2,4-diacetamido-2,4,6-trideoxy-beta-L-altropyranose hydrolase: U719_13430.
5. 2,4-Bis(acetamido)-2,4,6-trideoxy-beta-L-altropyranose => Pseudaminic acid. 2,4-Bis(acetamido)-2,4,6-trideoxy-beta-L-altropyranose + Phosphoenolpyruvate + H2O <=> Pseudaminic acid + Orthophosphate (R09841, EC 2.5.1.97). Catalysed by pseudaminic acid synthase: U719_13415.
6. Pseudaminic acid => CMP-pseudaminic acid. Reaction R09843. No gene is listed for this step.

[Reaction sequence 3 (genes listed for only part of it)]
1. UDP-N-acetyl-alpha-D-glucosamine => UDP-N-acetyl-2-amino-2-deoxy-D-glucuronate. UDP-N-acetyl-alpha-D-glucosamine + 2 NAD+ + H2O <=> UDP-N-acetyl-2-amino-2-deoxy-D-glucuronate + 2 NADH + 2 H+ (R00421, EC 1.1.1.136). Catalysed by UDP-N-acetyl-D-glucosamine/UDP-N-acetyl-D-galactosamine dehydrogenase: U719_14100.
2. UDP-N-acetyl-2-amino-2-deoxy-D-glucuronate <=> UDP-N-acetyl-D-galactosaminuronic acid. Reaction R08706. No gene is listed for this step.
3. From the substrate of step 1: UDP-N-acetyl-alpha-D-glucosamine => UDP-N-acetyl-D-galactosamine. Reaction R00418. No gene is listed for this step.
4. UDP-N-acetyl-D-galactosamine => UDP-N-acetyl-D-galactosaminuronic acid. UDP-N-acetyl-D-galactosamine + 2 NAD+ + H2O <=> UDP-N-acetyl-D-galactosaminuronic acid + 2 NADH + 2 H+ (R06894, EC 1.1.1.-). Catalysed by UDP-N-acetyl-D-glucosamine/UDP-N-acetyl-D-galactosamine dehydrogenase: U719_14100.

[Further reactions]
* UDP-N-acetyl-alpha-D-glucosamine => UDP-2-acetamido-4-dehydro-2,6-dideoxyglucose. UDP-N-acetyl-alpha-D-glucosamine <=> UDP-2-acetamido-4-dehydro-2,6-dideoxyglucose + H2O (R10266, EC 4.2.1.135). Catalysed by UDP-N-acetylglucosamine 4,6-dehydratase: U719_14125.
* UDP-glucose => UDP-glucuronate. UDP-glucose + H2O + 2 NAD+ <=> UDP-glucuronate + 2 NADH + 2 H+ (R00286, EC 1.1.1.22). Catalysed by UDPglucose 6-dehydrogenase: U719_14490.
* dTDP-4-dehydro-beta-L-rhamnose => dTDP-L-rhamnose. dTDP-L-rhamnose + NADP+ <=> dTDP-4-dehydro-beta-L-rhamnose + NADPH + H+ (R02777, EC 1.1.1.133). Catalysed by dTDP-4-dehydrorhamnose reductase: U719_07955.
* GDP-4-dehydro-6-deoxy-D-mannose => GDP-4-amino-4,6-dideoxy-alpha-D-mannose. GDP-4-amino-4,6-dideoxy-alpha-D-mannose + 2-Oxoglutarate <=> GDP-4-dehydro-6-deoxy-D-mannose + L-Glutamate (R10460, EC 2.6.1.102). Catalysed by perosamine synthetase: U719_13440.
* D-Mannose 1-phosphate <=> GDP-mannose. GTP + D-Mannose 1-phosphate <=> Diphosphate + GDP-mannose (R00885, EC 2.7.7.13). Catalysed by mannose-1-phosphate guanylyltransferase: U719_00865.
* D-Glucose 1-phosphate <=> UDP-glucose. UTP + D-Glucose 1-phosphate <=> Diphosphate + UDP-glucose (R00289, EC 2.7.7.9). Catalysed by UTP--glucose-1-phosphate uridylyltransferase: U719_14290.
* N-Acetyl-alpha-D-glucosamine 1-phosphate => UDP-N-acetyl-alpha-D-glucosamine. UTP + N-Acetyl-alpha-D-glucosamine 1-phosphate <=> Diphosphate + UDP-N-acetyl-alpha-D-glucosamine (R00416, EC 2.7.7.23). Catalysed by bifunctional UDP-N-acetylglucosamine pyrophosphorylase / glucosamine-1-phosphate N-acetyltransferase: glmU (U719_00120).

[Other genes on the map]
* U719_14235: UDP-galactose-4-epimerase [K01784; EC 5.1.3.2]
* U719_01940: UDP-glucose 4-epimerase [K01784; EC 5.1.3.2]
* U719_14110: NAD-dependent epimerase [K08679; EC 5.1.3.6]
* U719_15450: epimerase [K08679; EC 5.1.3.6]
* U719_00860: mannose-6-phosphate isomerase [K01809; EC 5.3.1.8]

Name of this pathway: O-Antigen nucleotide sugar biosynthesis - Exiguobacterium sp. MH3
KEGG pathway exm00541
Class: Metabolism > Glycan biosynthesis and metabolism

[Modules complete in this genome]
* UDP-ManNAcA biosynthesis, UDP-GlcNAc => UDP-ManNAcA (M01014)
